Peptidoglycan biosynthesis in Lactobacillus jensenii 1153
Subsystem of Lactobacillus jensenii 1153 (Tjmoutinho/Lactobacillus), a genome-scale metabolic model of Lactobacillus jensenii 1153. It holds 7 reactions and 5 genes.
The model file names no subsystems; reactions are grouped by the subsystem or pathway that their identifiers have in BiGG, VMH, KEGG or MetaCyc, so a group may be only a fragment of its pathway.

1. UDP-N-acetylmuramoyl-L-alanyl-D-glutamate:L-lysine gamma-ligase (ADP-forming) (rxn02009_c), EC 6.3.2.7
   ATP + L-Lysine + UDP-N-acetylmuramoyl-L-alanyl-D-glutamate ⇌ ADP + Phosphate + H+ + UDP-N-acetylmuramoyl-L-alanyl-D-glutamyl-L-lysine  (cytosol)
   Genes: 440497_._10_._peg_._678

2. Undecaprenyl-diphosphate phosphohydrolase (rxn03901_c), EC 3.6.1.27
   H2O + Bactoprenyl diphosphate → Phosphate + 2 H+ + Undecaprenylphosphate  (cytosol)
   Genes: 440497_._10_._peg_._1169

3. UDPMurAc(oyl-L-Ala-D-gamma-Glu-L-Lys-D-Ala-D-Ala):undecaprenyl-phosphate phospho-N-acetylmuramoyl-pentapeptide-transferase (rxn03903_c), EC 2.7.8.13
   Undecaprenylphosphate + UDPMurAc(oyl-L-Ala-D-gamma-Glu-L-Lys-D-Ala-D-Ala) ⇌ UMP + MurAc(oyl-L-Ala-D-gamma-Glu-L-Lys-D-Ala-D-Ala)-diphospho- undecaprenol  (cytosol)
   Genes: 440497_._10_._peg_._601

4. UDP-N-acetylmuramoyl-L-alanyl-gamma-D-glutamyl-meso-2,6-diaminopimeloyl-D-alanyl-D-alanine:undecaprenyl-phosphate phospho-N-acetylmuramoyl-pentapeptide-transferase (rxn03904_c), EC 2.7.8.13
   Undecaprenylphosphate + UDP-N-acetylmuramoyl-L-alanyl-D-glutamyl-6-carboxy-L-lysyl-D-alanyl- D-alanine ⇌ UMP + Undecaprenyl-diphospho-N-acetylmuramoyl-L-alanyl-D-glutamyl-meso-2-6-diaminopimeloyl-D-alanyl-D-alanine  (cytosol)
   Genes: 440497_._10_._peg_._601

5. UDP-N-acetyl-D-glucosamine:undecaprenyl-diphospho-N-acetylmuramoyl-L-alanyl-gamma-D-glutamyl-meso-2,6-diaminopimeloyl-D-alanyl-D-alanine 4-beta-N-acetylglucosaminlytransferase (rxn03408_c), EC 2.4.1.227
   UDP-N-acetylglucosamine + Undecaprenyl-diphospho-N-acetylmuramoyl-L-alanyl-D-glutamyl-meso-2-6-diaminopimeloyl-D-alanyl-D-alanine ⇌ UDP + Undecaprenyl-diphospho-N-acetylmuramoyl--N-acetylglucosamine-L-ala-D-glu-meso-2-6-diaminopimeloyl-D-ala-D-ala  (cytosol)
   Genes: 440497_._10_._peg_._599

6. UDP-N-acetyl-D-glucosamine:N-acetyl-alpha-D-muramyl(oyl-L-Ala-gamma-D-Glu-L-Lys-D-Ala-D-Ala)-diphosphoundecaprenol 4-beta-N-acetylglucosaminlytransferase (rxn03933_c), EC 2.4.1.227
   UDP-N-acetylglucosamine + MurAc(oyl-L-Ala-D-gamma-Glu-L-Lys-D-Ala-D-Ala)-diphospho- undecaprenol ⇌ UDP + Undecaprenyl-diphospho-N-acetylmuramoyl-(N-acetylglucosamine)-L-alanyl-gamma-D-glutamyl-L-lysyl-D-alanyl-D-alanine  (cytosol)
   Genes: 440497_._10_._peg_._599

7. Undecaprenyl-diphospho-N-acetylmuramoyl-(N-acetylglucosamine)-L-alanyl-gamma-D-glutamyl-L-lysyl-D-alanyl-D-alanine:ammonia ligase (ADP-forming) (rxn03407_c), EC 6.3.5.-
   ATP + NH3 + Undecaprenyl-diphospho-N-acetylmuramoyl-(N-acetylglucosamine)-L-alanyl-gamma-D-glutamyl-L-lysyl-D-alanyl-D-alanine → ADP + Phosphate + H+ + Undecaprenyl-diphospho-N-acetylmuramoyl-(N-acetylglucosamine)-L-alanyl-D-isoglutaminyl-L-lysyl-D-alanyl-D-alanine  (cytosol)
   Genes: 440497_._10_._peg_._671

Genes: 440497_._10_._peg_._599, 440497_._10_._peg_._601, 440497_._10_._peg_._678, 440497_._10_._peg_._671, 440497_._10_._peg_._1169